Path2Models BMID000000141438: Steroid degradation
Organism: Rickettsia heilongjiangensis (strain ATCC VR-1524 / 054)
6 reactions.
The model assigns no subsystems; reactions are grouped by the KEGG pathway of their KEGG reaction, so a group may be only a fragment of its pathway. Arrows are two-way because the pipeline did not curate directions.

1. 4,5:9,10-diseco-3-hydroxy-5,9,17-trioxoandrosta-1(10),2-diene-4-oate hydrolase ( (2Z,4Z)-2-hydroxyhexa-2,4-dienoate-forming) (MNXR61251_i), EC 3.7.1.17
   H2O + 3-Hydroxy-5,9,17-trioxo-4,5:9,10-disecoandrosta-1(10),2-dien-4-oate <-> H(+) + 2-Hydroxy-cis-hex-2,4-dienoate + 9,17-dioxo-1,2,3,4,10,19-hexanorandrostan-5-oate  (intracellular)

2. 3,4-Dihydroxy-9,10-secoandrosta-1,3,5(10)-triene-9,17-dione:oxygen 4,5-oxidoreductase (decyclizing) (MNXR56775_i), EC 1.13.11.25
   H(+) + 3-Hydroxy-5,9,17-trioxo-4,5:9,10-disecoandrosta-1(10),2-dien-4-oate <-> 3,4-dihydroxy-9,10-secoandrosta-1,3,5(10)-triene-9,17-dione + dioxygen  (intracellular)

3. 3-hydroxy-9,10-secoandrosta-1,3,5(10)-triene-9,17-dione,FMNH2:oxygen oxidoreductase (MNXR61233_i), EC 1.14.14.12
   H(+) + H2O + 3,4-dihydroxy-9,10-secoandrosta-1,3,5(10)-triene-9,17-dione + flavin mononucleotide <-> FMNH2 + dioxygen + 3-hydroxy-9,10-secoandrosta-1,3,5(10)-triene-9,17-dione  (intracellular)

4. R09885 (MNXR19078_i)
   3-hydroxy-9,10-secoandrosta-1,3,5(10)-triene-9,17-dione <-> 9alpha-hydroxyandrosta-1,4-diene-3,17-dione  (intracellular)

5. androsta-1,4-diene-3,17-dione,NADH:oxygen oxidoreductase (9alpha-hydroxylating) (MNXR19062_i), EC 1.14.13.142
   H2O + 9alpha-hydroxyandrosta-1,4-diene-3,17-dione + NAD(+) <-> H(+) + NADH(2-) + androsta-1,4-diene-3,17-dione + dioxygen  (intracellular)

6. androstenedione:acceptor Delta1-oxidoreductase (MNXR58216_i), EC 1.3.99.4
   androstenedione + an oxidized electron acceptor <-> AH2 + androsta-1,4-diene-3,17-dione  (intracellular)